# Homologous recombination - Rhodococcus sp. M8-33
KEGG pathway rhoq03440
Organism: Rhodococcus sp. M8-33 (Prokaryotes > Bacteria > Actinomycetota > Rhodococcus)
Genes are placed on KEGG's reference pathway by orthology. The organism may not use every step.
Only part of this genome's gene assignments is listed here.
Class: Genetic Information Processing > Replication and repair

## Genes
ruvC (QWW98_02235): crossover junction endodeoxyribonuclease RuvC [K01159; EC 3.1.21.10]
dnaB (QWW98_16590): replicative DNA helicase [K02314; EC 5.6.2.3]
dnaG (QWW98_05710): DNA primase [K02316; EC 2.7.7.101]
polA (QWW98_04375): DNA polymerase I [K02335; EC 2.7.7.7]
dnaE (QWW98_04970): DNA polymerase III subunit alpha [K02337; EC 2.7.7.7]
dnaN (QWW98_17380): DNA polymerase III subunit beta [K02338; EC 2.7.7.7]
holA (QWW98_05945): DNA polymerase III subunit delta [K02340; EC 2.7.7.7]
ruvB (QWW98_02245): holliday junction DNA helicase RuvB [K03551; EC 5.6.2.4]
recA (QWW98_01675): recombination protein RecA [K03553]
recX (QWW98_01680): regulatory protein [K03565]
recD (QWW98_25875): exodeoxyribonuclease V alpha subunit [K03581; EC 3.1.11.5]
recC (QWW98_25865): exodeoxyribonuclease V gamma subunit [K03583; EC 3.1.11.5]
recO (QWW98_05760): DNA repair protein RecO (recombination protein O) [K03584]
recF (QWW98_17385): DNA replication and repair protein RecF [K03629]
recN (QWW98_03925): DNA repair protein RecN (Recombination protein N) [K03631]
QWW98_00855: RecQ family ATP-dependent DNA helicase [K03654; EC 5.6.2.4]
recG (QWW98_00900): ATP-dependent DNA helicase RecG [K03655; EC 5.6.2.4]
QWW98_06650: ATP-dependent DNA helicase UvrD2 [K03657; EC 5.6.2.4]
